# Xylene degradation - Azospirillum sp. B510
KEGG pathway azl00622
Organism: Azospirillum sp. B510 (Prokaryotes > Bacteria > Alphaproteobacteria > Azospirillum)
The steps and any description are KEGG's general ones. This genome's genes are matched to them by orthology.
Only part of this genome's gene assignments is listed here.
Class: Metabolism > Xenobiotics biodegradation and metabolism

[Benzoate degradation, benzoate => catechol / methylbenzoate => methylcatechol (module M00551, complete in this genome)]
1. Benzoate => (1R,6S)-1,6-Dihydroxycyclohexa-2,4-diene-1-carboxylate. Benzoate + NADH + H+ + Oxygen <=> (1R,6S)-1,6-Dihydroxycyclohexa-2,4-diene-1-carboxylate + NAD+ (R05621, EC 1.14.12.10). Catalysed by benzoate/toluate 1,2-dioxygenase subunit alpha: benA (AZL_a07340); benzoate/toluate 1,2-dioxygenase subunit beta: benB (AZL_a07350); benzoate/toluate 1,2-dioxygenase reductase component: AZL_a07360.
2. (1R,6S)-1,6-Dihydroxycyclohexa-2,4-diene-1-carboxylate => Catechol. (1R,6S)-1,6-Dihydroxycyclohexa-2,4-diene-1-carboxylate + NAD+ <=> Catechol + NADH + CO2 + H+ (R00813, EC 1.3.1.25). Catalysed by dihydroxycyclohexadiene carboxylate dehydrogenase: benD (AZL_a07370).
3. New starting compound: Toluate => cis-1,2-Dihydroxy-4-methylcyclohexa-3,5-diene-1-carboxylate. Toluate + Oxygen + NADH + H+ <=> cis-1,2-Dihydroxy-4-methylcyclohexa-3,5-diene-1-carboxylate + NAD+ (R05290, EC 1.14.12.-). Catalysed by benzoate/toluate 1,2-dioxygenase subunit alpha: benA; benzoate/toluate 1,2-dioxygenase subunit beta: benB; benzoate/toluate 1,2-dioxygenase reductase component: AZL_a07360.
4. cis-1,2-Dihydroxy-4-methylcyclohexa-3,5-diene-1-carboxylate => 4-Methylcatechol. cis-1,2-Dihydroxy-4-methylcyclohexa-3,5-diene-1-carboxylate + NAD+ <=> 4-Methylcatechol + CO2 + NADH + H+ (R05292, EC 1.3.1.67). Catalysed by dihydroxycyclohexadiene carboxylate dehydrogenase: benD.
5. New starting compound: o-Toluate => 1,2-Dihydroxy-6-methylcyclohexa-3,5-dienecarboxylate. o-Toluate + Oxygen + NADH + H+ <=> 1,2-Dihydroxy-6-methylcyclohexa-3,5-dienecarboxylate + NAD+ (R05428, EC 1.14.12.-). Catalysed by benzoate/toluate 1,2-dioxygenase subunit alpha: benA; benzoate/toluate 1,2-dioxygenase subunit beta: benB; benzoate/toluate 1,2-dioxygenase reductase component: AZL_a07360.
6. 1,2-Dihydroxy-6-methylcyclohexa-3,5-dienecarboxylate => 2,3-Dihydroxytoluene. 1,2-Dihydroxy-6-methylcyclohexa-3,5-dienecarboxylate + NAD+ <=> 2,3-Dihydroxytoluene + NADH + CO2 + H+ (R05314, EC 1.3.1.68). Catalysed by dihydroxycyclohexadiene carboxylate dehydrogenase: benD.
7. New starting compound: m-Methylbenzoate => 1,6-Dihydroxy-5-methylcyclohexa-2,4-dienecarboxylate. m-Methylbenzoate + NADH + Oxygen + H+ <=> 1,6-Dihydroxy-5-methylcyclohexa-2,4-dienecarboxylate + NAD+ (R05665, EC 1.14.12.-). Catalysed by benzoate/toluate 1,2-dioxygenase subunit alpha: benA; benzoate/toluate 1,2-dioxygenase subunit beta: benB; benzoate/toluate 1,2-dioxygenase reductase component: AZL_a07360.
8. 1,6-Dihydroxy-5-methylcyclohexa-2,4-dienecarboxylate => 2,3-Dihydroxytoluene. 1,6-Dihydroxy-5-methylcyclohexa-2,4-dienecarboxylate + NAD+ <=> 2,3-Dihydroxytoluene + CO2 + NADH + H+ (R05309, EC 1.3.1.-). Catalysed by dihydroxycyclohexadiene carboxylate dehydrogenase: benD.

[Xylene degradation, xylene => methylbenzoate (module M00537, partly present)]
1. p-Xylene => 4-Methylbenzyl alcohol. Reaction R05288.
2. 4-Methylbenzyl alcohol => p-Tolualdehyde. 4-Methylbenzyl alcohol + NAD+ <=> p-Tolualdehyde + NADH + H+ (R05282, EC 1.1.1.90). Catalysed by aryl-alcohol dehydrogenase: AZL_c01090.
3. p-Tolualdehyde => Toluate. p-Tolualdehyde + NADP+ + H2O <=> Toluate + NADPH + H+ (R05289, EC 1.2.1.28). Catalysed by benzaldehyde dehydrogenase (NAD): AZL_b03690, AZL_c01080.
4. New starting compound: o-Xylene => 2-Methylbenzyl alcohol. Reaction R05442.
5. 2-Methylbenzyl alcohol => 2-Methylbenzaldehyde. 2-Methylbenzyl alcohol + NAD+ <=> 2-Methylbenzaldehyde + NADH + H+ (R05348, EC 1.1.1.90). Catalysed by aryl-alcohol dehydrogenase: AZL_c01090.
6. 2-Methylbenzaldehyde => o-Toluate. 2-Methylbenzaldehyde + NADP+ + H2O <=> o-Toluate + NADPH + H+ (R05663, EC 1.2.1.28). Catalysed by benzaldehyde dehydrogenase (NAD): AZL_b03690, AZL_c01080.
7. New starting compound: m-Xylene => 3-Methylbenzyl alcohol. Reaction R05443.
8. 3-Methylbenzyl alcohol => 3-Methylbenzaldehyde. 3-Methylbenzyl alcohol + NAD+ <=> 3-Methylbenzaldehyde + NADH + H+ (R05347, EC 1.1.1.90). Catalysed by aryl-alcohol dehydrogenase: AZL_c01090.
9. 3-Methylbenzaldehyde => m-Methylbenzoate. 3-Methylbenzaldehyde + NADP+ + H2O <=> m-Methylbenzoate + NADPH + H+ (R05664, EC 1.2.1.28). Catalysed by benzaldehyde dehydrogenase (NAD): AZL_b03690, AZL_c01080.

[Further reactions]
2-Hydroxy-2,4-pentadienoate => 4-Hydroxy-2-oxopentanoate. 2-Hydroxy-2,4-pentadienoate + H2O <=> 4-Hydroxy-2-oxopentanoate (R02601, EC 4.2.1.80). Catalysed by 2-keto-4-pentenoate hydratase: mhpD (AZL_b03340), AZL_e01850.
2-Hydroxy-5-methyl-cis,cis-muconate <=> 2-Oxo-5-methyl-cis-muconate (R05389, EC 5.3.2.6). Catalysed by 4-oxalocrotonate tautomerase: AZL_015130, AZL_d01390.
Toluate => cis-1,2-Dihydroxy-4-methylcyclohexa-3,5-diene-1-carboxylate. Toluate + Oxygen + NADPH + H+ <=> cis-1,2-Dihydroxy-4-methylcyclohexa-3,5-diene-1-carboxylate + NADP+ (R05291, EC 1.14.12.-). Catalysed by benzoate/toluate 1,2-dioxygenase subunit alpha: benA; benzoate/toluate 1,2-dioxygenase subunit beta: benB; benzoate/toluate 1,2-dioxygenase reductase component: AZL_a07360.
cis-1,2-Dihydroxy-4-methylcyclohexa-3,5-diene-1-carboxylate => 4-Methylcatechol. cis-1,2-Dihydroxy-4-methylcyclohexa-3,5-diene-1-carboxylate + NADP+ <=> 4-Methylcatechol + CO2 + NADPH + H+ (R05293, EC 1.3.1.67). Catalysed by dihydroxycyclohexadiene carboxylate dehydrogenase: benD.

[Modules complete in this genome]
Benzoate degradation, benzoate => catechol / methylbenzoate => methylcatechol (M00551)
